One subsystem of bin_10_operams (gzampieri/coco_paper), a genome-scale metabolic model of an organism or community that the file does not name: 5 reactions and 14 genes.
The model file names no subsystems; reactions are grouped by the subsystem or pathway that their identifiers have in BiGG, VMH, KEGG or MetaCyc, so a group may be only a fragment of its pathway.

1. Gamma-hydroxybutyrate dehydrogenase (NADPH), EC 1.1.1.-, 1.1.1.
   H+ + NADPH + Succinic semialdehyde <=> Gamma-hydroxybutyrate + NADP+  (cytosol)
   Genes: bin_10_operams__5_109

2. Isobutyryl-CoA mutase, EC 5.4.99.13
   Butanoyl-CoA <=> Isobutyryl-CoA  (cytosol)
   Genes: bin_10_operams__11_76 and bin_10_operams__11_77

3. Inositol 2-dehydrogenase, EC 1.1.1.18
   Myo-Inositol + NAD+ => H+ + NADH + 2-Inosose  (cytosol)
   Genes: bin_10_operams__2_23

4. 3-oxoacid CoA-transferase (Succinyl-CoA: acetoacetate), EC 2.8.3.5
   Acetoacetate + Succinyl-CoA => Acetoacetyl-CoA + Succinate  (cytosol)
   Genes: bin_10_operams__12_72 or bin_10_operams__1_5 or bin_10_operams__3_166 or (bin_10_operams__11_20 and bin_10_operams__11_21) or (bin_10_operams__12_71 and bin_10_operams__3_168) or (bin_10_operams__17_43 and bin_10_operams__17_44)

5. Pyruvate,phosphate dikinase., EC 2.7.9.1
   ATP + Phosphate + Pyruvate => AMP + H+ + Phosphoenolpyruvate + Diphosphate  (cytosol)
   Genes: bin_10_operams__4_165

Subsystem: Central Metabolism